One subsystem of AGORA 1.03 Clostridium difficile NAP08, a genome-scale metabolic model of Clostridium difficile NAP08: 3 reactions and 5 genes.

reaction | equation | compartment | EC | gene rule | PMID
2-Oxobutanoate formate lyase | 2-Oxobutanoate + CoA => Formate + Propanoyl-CoA | cytosol | 2.3.1, 2.3.1.54 | 525259.3.peg.1507 or 525259.3.peg.1793 or 525259.3.peg.2394 or 525259.3.peg.3223 | -
Phosphate acetyltransferase | phosphate + Propanoyl-CoA => CoA + Propanoyl phosphate | cytosol | 2.3.1.222, 2.3.1.8 | - | -
Propionate kinase | ADP + Propanoyl phosphate <=> ATP + propionate | cytosol | 2.7.2.15 | 525259.3.peg.2556 | -

Subsystem: Propanoate metabolism